Aliphatic open-chain ketones metabolism in Pseudomonas putida KT2440
Subsystem of cdm-no_metals_controlContext_Model (extrevaro/e-merlin), a genome-scale metabolic model of Pseudomonas putida KT2440. It holds 5 reactions and 1 gene.
The model file names no subsystems; reactions are grouped by the subsystem or pathway that their identifiers have in BiGG, VMH, KEGG or MetaCyc, so a group may be only a fragment of its pathway.

1. Baeyer-villiger monooxygenase
   H+ + O2 + NADPH + 2 Nonanone → H2O + NADP+ + Heptyl acetate  (cytosol)
   Genes: PP_2805

2. Baeyer-villiger monooxygenase
   H+ + O2 + NADPH + 2 Decanone → H2O + NADP+ + Octyl acetate  (cytosol)
   Genes: PP_2805

3. Baeyer-villiger monooxygenase
   H+ + O2 + NADPH + 3 Decanone → H2O + NADP+ + 0.5 Heptyl propionate + 0.5 Ethyl octanoate  (cytosol)
   Genes: PP_2805

4. Baeyer-villiger monooxygenase
   H+ + O2 + NADPH + 4 Decanone → H2O + NADP+ + Hexyl butirate  (cytosol)
   Genes: PP_2805

5. Baeyer-villiger monooxygenase
   H+ + O2 + NADPH + 2 Undecanone → H2O + NADP+ + 0.78 Nonyl acetate + 0.22 Methyl decanoate  (cytosol)
   Genes: PP_2805